# Protein export - Enterobacter sp. R4-368
KEGG pathway enr03060
Organism: Enterobacter sp. R4-368 (Prokaryotes > Bacteria > Enterobacteria > Enterobacter)
The steps and any description are KEGG's general ones. This genome's genes are matched to them by orthology.
Class: Genetic Information Processing > Folding, sorting and degradation

[Genes]
  secY (H650_12970): preprotein translocase subunit SecY [K03076]
  secE (H650_16475): preprotein translocase subunit SecE [K03073]
  secG (H650_12410): preprotein translocase subunit SecG [K03075]
  secD (H650_20485): preprotein translocase subunit SecD [K03072]
  H650_20490: preprotein translocase subunit SecF [K03074]
  yajC (H650_20480): preprotein translocase subunit YajC [K03210]
  H650_15045: membrane protein insertase [K03217]
  secA (H650_19320): preprotein translocase subunit SecA [K03070; EC 7.4.2.8]
  H650_14400: preprotein translocase subunit SecB [K03071]
  H650_19315: SecA regulator SecM [K13301]
  H650_08940: signal recognition particle protein Srp54 [K03106; EC 3.6.5.4]
  H650_13670: cell division protein FtsY [K03110]
  tatA (H650_16325): preprotein translocase subunit TatA [K03116]
  H650_16330: translocase [K03117]
  H650_16335: twin-arginine protein translocation system subunit TatC [K03118]
  tatE (H650_21970): preprotein translocase subunit TatE [K03425]
  H650_08620: signal peptidase [K03100; EC 3.4.21.89]
  lspA (H650_19025): lipoprotein signal peptidase [K03101; EC 3.4.23.36]
